One subsystem of AGORA2 Citrobacter amalonaticus Y19, a genome-scale metabolic model of Citrobacter amalonaticus Y19, version 2.01: 12 reactions and 14 genes.

1. Erythrose 4-phosphate dehydrogenase, EC 1.2.1.72
   D-Erythrose 4-phosphate + Water + Nicotinamide adenine dinucleotide ⇌ 4-Phospho-D-erythronate + 2 proton + Nicotinamide adenine dinucleotide - reduced  (cytosol)
   Genes: (g.240294.CDS.1474 or g.240294.CDS.3268 or g.240294.CDS.43) or g.240294.CDS.485

2. Erythronate 4-phosphate (4per) dehydrogenase, EC 1.1.1.290
   4-Phospho-D-erythronate + Nicotinamide adenine dinucleotide ⇌ proton + Nicotinamide adenine dinucleotide - reduced + 2-Oxo-3-hydroxy-4-phosphobutanoate  (cytosol)
   Genes: g.240294.CDS.2688

3. O-Phospho-4-hydroxy-L-threonine:2-oxoglutarate aminotransferase, EC 2.6.1.52
   L-glutamate + 2-Oxo-3-hydroxy-4-phosphobutanoate ⇌ 2-Oxoglutarate + O-Phospho-4-hydroxy-L-threonine  (cytosol)
   Genes: g.240294.CDS.2502

4. 4-Hydroxy-L-threonine synthase, EC 4.2.3.1
   Water + O-Phospho-4-hydroxy-L-threonine → 4-Hydroxy-L-threonine + hydrogenphosphate  (cytosol)
   Genes: g.240294.CDS.3243

5. NAD-dependent threonine 4-phosphate dehydrogenase, EC 1.1.1.262
   Nicotinamide adenine dinucleotide + O-Phospho-4-hydroxy-L-threonine ⇌ 2-Amino-3-oxo-4-phosphonooxybutyrate + proton + Nicotinamide adenine dinucleotide - reduced  (cytosol)
   Genes: (g.240294.CDS.3743 or g.240294.CDS.3065) or (g.240294.CDS.3065 or g.240294.CDS.3743)

6. 4-hydroxythreonine-4-phosphate dehydrogenase, EC 1.1.1.262
   2-Amino-3-oxo-4-phosphonooxybutyrate + proton → 3-Amino-2-oxopropyl phosphate + Carbon dioxide  (cytosol)
   Genes: g.240294.CDS.3065 or g.240294.CDS.3743

7. pyridoxine 5-phosphate synthase, EC 2.6.99.2
   3-Amino-2-oxopropyl phosphate + 1-deoxy-D-xylulose 5-phosphate → 2 Water + proton + Pyridoxine 5-phosphate + hydrogenphosphate  (cytosol)
   Genes: g.240294.CDS.1381

8. Pyridoxine 5-Phosphate Oxidase, EC 1.4.3.5
   O2 + Pyridoxine 5-phosphate → Hydrogen peroxide + Pyridoxal 5-phosphate  (cytosol)
   Genes: g.240294.CDS.1861

9. Pyridoxamine Kinase, EC 2.7.1.35
   ATP + Pyridoxamine → ADP + proton + Pyridoxamine 5-phosphate  (cytosol)
   Genes: (g.240294.CDS.4461 or g.240294.CDS.1818) or g.240294.CDS.3675

10. Pyridoxamine 5-Phosphate Oxidase, EC 1.4.3.5
   Water + O2 + Pyridoxamine 5-phosphate → Hydrogen peroxide + Ammonium + Pyridoxal 5-phosphate  (cytosol)
   Genes: g.240294.CDS.1861

11. Pyridoxal Kinase, EC 2.7.1.35
   ATP + Pyridoxal → ADP + proton + Pyridoxal 5-phosphate  (cytosol)
   Genes: (g.240294.CDS.4461 or g.240294.CDS.1818) or g.240294.CDS.3675

12. Pyridoxine Kinase, EC 2.7.1.35
   ATP + Pyridoxine → ADP + proton + Pyridoxine 5-phosphate  (cytosol)
   Genes: (g.240294.CDS.1818 or g.240294.CDS.4461) or g.240294.CDS.3675

Genes: g.240294.CDS.3243, g.240294.CDS.3065, g.240294.CDS.3743, g.240294.CDS.1474, g.240294.CDS.3268, g.240294.CDS.43, g.240294.CDS.485, g.240294.CDS.2502, g.240294.CDS.1861, g.240294.CDS.1381, g.240294.CDS.2688, g.240294.CDS.4461, g.240294.CDS.1818, g.240294.CDS.3675

Subsystem: Vitamin B6 metabolism